One subsystem of Skeletal Muscle ['T3(81403)'] (ACabbia/tissueModels-distance), a genome-scale metabolic model of an organism or community that the file does not name: 30 reactions and 23 genes (part 1 of 2).
The model file names no subsystems; reactions are grouped by the subsystem or pathway that their identifiers have in BiGG, VMH, KEGG or MetaCyc, so a group may be only a fragment of its pathway.

- aldehydo-N-acetyl-D-glucosamine [lysosome] => aldehydo-N-acetyl-D-glucosamine [cytoplasm]. N-acetyl-glucosamine lysosomal efflux, no gene assigned.
- N-acetylneuraminate [cytoplasm] + H+ [cytoplasm] <=> N-acetylneuraminate [lysosome] + H+ [lysosome]. N-acetylneuraminate transport into lysososme, encoded by HGNC:10933.
- ATP(4-) [cytoplasm] + H2O [cytoplasm] => ADP(3-) [cytoplasm] + H+ [lysosome] + phosphate [cytoplasm]. V-type ATPase, H+ transporting, lysosomal (EC 3.6.3.14), encoded by (HGNC:11647 and HGNC:13527 and HGNC:13724 and HGNC:16832 and HGNC:18125 and HGNC:18264 and HGNC:18265 and HGNC:18303 and HGNC:851 and HGNC:853 and HGNC:855 and HGNC:861 and HGNC:863) or (HGNC:11647 and HGNC:13527 and HGNC:13724 and HGNC:16832 and HGNC:18125 and HGNC:18264 and HGNC:18265 and HGNC:18303 and HGNC:851 and HGNC:854 and HGNC:855 and HGNC:861 and HGNC:863) or (HGNC:11647 and HGNC:13527 and HGNC:13724 and HGNC:16832 and HGNC:18125 and HGNC:18264 and HGNC:18303 and HGNC:851 and HGNC:853 and HGNC:855 and HGNC:861 and HGNC:862 and HGNC:863) or (HGNC:11647 and HGNC:13527 and HGNC:13724 and HGNC:16832 and HGNC:18125 and HGNC:18264 and HGNC:18303 and HGNC:851 and HGNC:853 and HGNC:855 and HGNC:861 and HGNC:863 and HGNC:864) or (HGNC:11647 and HGNC:13527 and HGNC:13724 and HGNC:16832 and HGNC:18125 and HGNC:18264 and HGNC:18303 and HGNC:851 and HGNC:854 and HGNC:855 and HGNC:861 and HGNC:862 and HGNC:863) or (HGNC:11647 and HGNC:13527 and HGNC:13724 and HGNC:16832 and HGNC:18125 and HGNC:18264 and HGNC:18303 and HGNC:851 and HGNC:854 and HGNC:855 and HGNC:861 and HGNC:863 and HGNC:864) or (HGNC:11647 and HGNC:13527 and HGNC:13724 and HGNC:16832 and HGNC:18125 and HGNC:18265 and HGNC:18303 and HGNC:851 and HGNC:853 and HGNC:855 and HGNC:856 and HGNC:861 and HGNC:863) or (HGNC:11647 and HGNC:13527 and HGNC:13724 and HGNC:16832 and HGNC:18125 and HGNC:18265 and HGNC:18303 and HGNC:851 and HGNC:854 and HGNC:855 and HGNC:856 and HGNC:861 and HGNC:863) or (HGNC:11647 and HGNC:13527 and HGNC:13724 and HGNC:16832 and HGNC:18125 and HGNC:18303 and HGNC:851 and HGNC:853 and HGNC:855 and HGNC:856 and HGNC:861 and HGNC:862 and HGNC:863) or (HGNC:11647 and HGNC:13527 and HGNC:13724 and HGNC:16832 and HGNC:18125 and HGNC:18303 and HGNC:851 and HGNC:853 and HGNC:855 and HGNC:856 and HGNC:861 and HGNC:863 and HGNC:864) or (HGNC:11647 and HGNC:13527 and HGNC:13724 and HGNC:16832 and HGNC:18125 and HGNC:18303 and HGNC:851 and HGNC:854 and HGNC:855 and HGNC:856 and HGNC:861 and HGNC:862 and HGNC:863) or (HGNC:11647 and HGNC:13527 and HGNC:13724 and HGNC:16832 and HGNC:18125 and HGNC:18303 and HGNC:851 and HGNC:854 and HGNC:855 and HGNC:856 and HGNC:861 and HGNC:863 and HGNC:864) or (HGNC:11647 and HGNC:13527 and HGNC:13724 and HGNC:16832 and HGNC:18264 and HGNC:18265 and HGNC:18303 and HGNC:851 and HGNC:853 and HGNC:855 and HGNC:857 and HGNC:861 and HGNC:863) or (HGNC:11647 and HGNC:13527 and HGNC:13724 and HGNC:16832 and HGNC:18264 and HGNC:18265 and HGNC:18303 and HGNC:851 and HGNC:854 and HGNC:855 and HGNC:857 and HGNC:861 and HGNC:863) or (HGNC:11647 and HGNC:13527 and HGNC:13724 and HGNC:16832 and HGNC:18264 and HGNC:18303 and HGNC:851 and HGNC:853 and HGNC:855 and HGNC:857 and HGNC:861 and HGNC:862 and HGNC:863) or (HGNC:11647 and HGNC:13527 and HGNC:13724 and HGNC:16832 and HGNC:18264 and HGNC:18303 and HGNC:851 and HGNC:853 and HGNC:855 and HGNC:857 and HGNC:861 and HGNC:863 and HGNC:864) or (HGNC:11647 and HGNC:13527 and HGNC:13724 and HGNC:16832 and HGNC:18264 and HGNC:18303 and HGNC:851 and HGNC:854 and HGNC:855 and HGNC:857 and HGNC:861 and HGNC:862 and HGNC:863) or (HGNC:11647 and HGNC:13527 and HGNC:13724 and HGNC:16832 and HGNC:18264 and HGNC:18303 and HGNC:851 and HGNC:854 and HGNC:855 and HGNC:857 and HGNC:861 and HGNC:863 and HGNC:864) or (HGNC:11647 and HGNC:13527 and HGNC:13724 and HGNC:16832 and HGNC:18265 and HGNC:18303 and HGNC:851 and HGNC:853 and HGNC:855 and HGNC:856 and HGNC:857 and HGNC:861 and HGNC:863) or (HGNC:11647 and HGNC:13527 and HGNC:13724 and HGNC:16832 and HGNC:18265 and HGNC:18303 and HGNC:851 and HGNC:854 and HGNC:855 and HGNC:856 and HGNC:857 and HGNC:861 and HGNC:863) or (HGNC:11647 and HGNC:13527 and HGNC:13724 and HGNC:16832 and HGNC:18303 and HGNC:851 and HGNC:853 and HGNC:855 and HGNC:856 and HGNC:857 and HGNC:861 and HGNC:862 and HGNC:863) or (HGNC:11647 and HGNC:13527 and HGNC:13724 and HGNC:16832 and HGNC:18303 and HGNC:851 and HGNC:853 and HGNC:855 and HGNC:856 and HGNC:857 and HGNC:861 and HGNC:863 and HGNC:864) or (HGNC:11647 and HGNC:13527 and HGNC:13724 and HGNC:16832 and HGNC:18303 and HGNC:851 and HGNC:854 and HGNC:855 and HGNC:856 and HGNC:857 and HGNC:861 and HGNC:862 and HGNC:863) or (HGNC:11647 and HGNC:13527 and HGNC:13724 and HGNC:16832 and HGNC:18303 and HGNC:851 and HGNC:854 and HGNC:855 and HGNC:856 and HGNC:857 and HGNC:861 and HGNC:863 and HGNC:864) or (HGNC:11647 and HGNC:13527 and HGNC:16832 and HGNC:18125 and HGNC:18264 and HGNC:18265 and HGNC:18266 and HGNC:18303 and HGNC:851 and HGNC:853 and HGNC:855 and HGNC:861 and HGNC:863) or (HGNC:11647 and HGNC:13527 and HGNC:16832 and HGNC:18125 and HGNC:18264 and HGNC:18265 and HGNC:18266 and HGNC:18303 and HGNC:851 and HGNC:854 and HGNC:855 and HGNC:861 and HGNC:863) or (HGNC:11647 and HGNC:13527 and HGNC:16832 and HGNC:18125 and HGNC:18264 and HGNC:18266 and HGNC:18303 and HGNC:851 and HGNC:853 and HGNC:855 and HGNC:861 and HGNC:862 and HGNC:863) or (HGNC:11647 and HGNC:13527 and HGNC:16832 and HGNC:18125 and HGNC:18264 and HGNC:18266 and HGNC:18303 and HGNC:851 and HGNC:853 and HGNC:855 and HGNC:861 and HGNC:863 and HGNC:864) or (HGNC:11647 and HGNC:13527 and HGNC:16832 and HGNC:18125 and HGNC:18264 and HGNC:18266 and HGNC:18303 and HGNC:851 and HGNC:854 and HGNC:855 and HGNC:861 and HGNC:862 and HGNC:863) or (HGNC:11647 and HGNC:13527 and HGNC:16832 and HGNC:18125 and HGNC:18264 and HGNC:18266 and HGNC:18303 and HGNC:851 and HGNC:854 and HGNC:855 and HGNC:861 and HGNC:863 and HGNC:864) or (HGNC:11647 and HGNC:13527 and HGNC:16832 and HGNC:18125 and HGNC:18265 and HGNC:18266 and HGNC:18303 and HGNC:851 and HGNC:853 and HGNC:855 and HGNC:856 and HGNC:861 and HGNC:863) or (HGNC:11647 and HGNC:13527 and HGNC:16832 and HGNC:18125 and HGNC:18265 and HGNC:18266 and HGNC:18303 and HGNC:851 and HGNC:854 and HGNC:855 and HGNC:856 and HGNC:861 and HGNC:863) or (HGNC:11647 and HGNC:13527 and HGNC:16832 and HGNC:18125 and HGNC:18266 and HGNC:18303 and HGNC:851 and HGNC:853 and HGNC:855 and HGNC:856 and HGNC:861 and HGNC:862 and HGNC:863) or (HGNC:11647 and HGNC:13527 and HGNC:16832 and HGNC:18125 and HGNC:18266 and HGNC:18303 and HGNC:851 and HGNC:853 and HGNC:855 and HGNC:856 and HGNC:861 and HGNC:863 and HGNC:864) or (HGNC:11647 and HGNC:13527 and HGNC:16832 and HGNC:18125 and HGNC:18266 and HGNC:18303 and HGNC:851 and HGNC:854 and HGNC:855 and HGNC:856 and HGNC:861 and HGNC:862 and HGNC:863) or (HGNC:11647 and HGNC:13527 and HGNC:16832 and HGNC:18125 and HGNC:18266 and HGNC:18303 and HGNC:851 and HGNC:854 and HGNC:855 and HGNC:856 and HGNC:861 and HGNC:863 and HGNC:864) or (HGNC:11647 and HGNC:13527 and HGNC:16832 and HGNC:18264 and HGNC:18265 and HGNC:18266 and HGNC:18303 and HGNC:851 and HGNC:853 and HGNC:855 and HGNC:857 and HGNC:861 and HGNC:863) or (HGNC:11647 and HGNC:13527 and HGNC:16832 and HGNC:18264 and HGNC:18265 and HGNC:18266 and HGNC:18303 and HGNC:851 and HGNC:854 and HGNC:855 and HGNC:857 and HGNC:861 and HGNC:863) or (HGNC:11647 and HGNC:13527 and HGNC:16832 and HGNC:18264 and HGNC:18266 and HGNC:18303 and HGNC:851 and HGNC:853 and HGNC:855 and HGNC:857 and HGNC:861 and HGNC:862 and HGNC:863) or (HGNC:11647 and HGNC:13527 and HGNC:16832 and HGNC:18264 and HGNC:18266 and HGNC:18303 and HGNC:851 and HGNC:853 and HGNC:855 and HGNC:857 and HGNC:861 and HGNC:863 and HGNC:864) or (HGNC:11647 and HGNC:13527 and HGNC:16832 and HGNC:18264 and HGNC:18266 and HGNC:18303 and HGNC:851 and HGNC:854 and HGNC:855 and HGNC:857 and HGNC:861 and HGNC:862 and HGNC:863) or (HGNC:11647 and HGNC:13527 and HGNC:16832 and HGNC:18264 and HGNC:18266 and HGNC:18303 and HGNC:851 and HGNC:854 and HGNC:855 and HGNC:857 and HGNC:861 and HGNC:863 and HGNC:864) or (HGNC:11647 and HGNC:13527 and HGNC:16832 and HGNC:18265 and HGNC:18266 and HGNC:18303 and HGNC:851 and HGNC:853 and HGNC:855 and HGNC:856 and HGNC:857 and HGNC:861 and HGNC:863) or (HGNC:11647 and HGNC:13527 and HGNC:16832 and HGNC:18265 and HGNC:18266 and HGNC:18303 and HGNC:851 and HGNC:854 and HGNC:855 and HGNC:856 and HGNC:857 and HGNC:861 and HGNC:863) or (HGNC:11647 and HGNC:13527 and HGNC:16832 and HGNC:18266 and HGNC:18303 and HGNC:851 and HGNC:853 and HGNC:855 and HGNC:856 and HGNC:857 and HGNC:861 and HGNC:862 and HGNC:863) or (HGNC:11647 and HGNC:13527 and HGNC:16832 and HGNC:18266 and HGNC:18303 and HGNC:851 and HGNC:853 and HGNC:855 and HGNC:856 and HGNC:857 and HGNC:861 and HGNC:863 and HGNC:864) or (HGNC:11647 and HGNC:13527 and HGNC:16832 and HGNC:18266 and HGNC:18303 and HGNC:851 and HGNC:854 and HGNC:855 and HGNC:856 and HGNC:857 and HGNC:861 and HGNC:862 and HGNC:863) or (HGNC:11647 and HGNC:13527 and HGNC:16832 and HGNC:18266 and HGNC:18303 and HGNC:851 and HGNC:854 and HGNC:855 and HGNC:856 and HGNC:857 and HGNC:861 and HGNC:863 and HGNC:864) or (HGNC:13527 and HGNC:13724 and HGNC:16832 and HGNC:18125 and HGNC:18264 and HGNC:18265 and HGNC:18303 and HGNC:18481 and HGNC:851 and HGNC:853 and HGNC:855 and HGNC:861 and HGNC:863) or (HGNC:13527 and HGNC:13724 and HGNC:16832 and HGNC:18125 and HGNC:18264 and HGNC:18265 and HGNC:18303 and HGNC:18481 and HGNC:851 and HGNC:854 and HGNC:855 and HGNC:861 and HGNC:863) or (HGNC:13527 and HGNC:13724 and HGNC:16832 and HGNC:18125 and HGNC:18264 and HGNC:18265 and HGNC:18303 and HGNC:851 and HGNC:853 and HGNC:855 and HGNC:861 and HGNC:863 and HGNC:865) or (HGNC:13527 and HGNC:13724 and HGNC:16832 and HGNC:18125 and HGNC:18264 and HGNC:18265 and HGNC:18303 and HGNC:851 and HGNC:853 and HGNC:855 and HGNC:861 and HGNC:863 and HGNC:866) or (HGNC:13527 and HGNC:13724 and HGNC:16832 and HGNC:18125 and HGNC:18264 and HGNC:18265 and HGNC:18303 and HGNC:851 and HGNC:854 and HGNC:855 and HGNC:861 and HGNC:863 and HGNC:865) or (HGNC:13527 and HGNC:13724 and HGNC:16832 and HGNC:18125 and HGNC:18264 and HGNC:18265 and HGNC:18303 and HGNC:851 and HGNC:854 and HGNC:855 and HGNC:861 and HGNC:863 and HGNC:866) or (HGNC:13527 and HGNC:13724 and HGNC:16832 and HGNC:18125 and HGNC:18264 and HGNC:18303 and HGNC:18481 and HGNC:851 and HGNC:853 and HGNC:855 and HGNC:861 and HGNC:862 and HGNC:863) or (HGNC:13527 and HGNC:13724 and HGNC:16832 and HGNC:18125 and HGNC:18264 and HGNC:18303 and HGNC:18481 and HGNC:851 and HGNC:853 and HGNC:855 and HGNC:861 and HGNC:863 and HGNC:864) or (HGNC:13527 and HGNC:13724 and HGNC:16832 and HGNC:18125 and HGNC:18264 and HGNC:18303 and HGNC:18481 and HGNC:851 and HGNC:854 and HGNC:855 and HGNC:861 and HGNC:862 and HGNC:863) or (HGNC:13527 and HGNC:13724 and HGNC:16832 and HGNC:18125 and HGNC:18264 and HGNC:18303 and HGNC:18481 and HGNC:851 and HGNC:854 and HGNC:855 and HGNC:861 and HGNC:863 and HGNC:864) or (HGNC:13527 and HGNC:13724 and HGNC:16832 and HGNC:18125 and HGNC:18264 and HGNC:18303 and HGNC:851 and HGNC:853 and HGNC:855 and HGNC:861 and HGNC:862 and HGNC:863 and HGNC:865) or (HGNC:13527 and HGNC:13724 and HGNC:16832 and HGNC:18125 and HGNC:18264 and HGNC:18303 and HGNC:851 and HGNC:853 and HGNC:855 and HGNC:861 and HGNC:862 and HGNC:863 and HGNC:866) or (HGNC:13527 and HGNC:13724 and HGNC:16832 and HGNC:18125 and HGNC:18264 and HGNC:18303 and HGNC:851 and HGNC:853 and HGNC:855 and HGNC:861 and HGNC:863 and HGNC:864 and HGNC:865) or (HGNC:13527 and HGNC:13724 and HGNC:16832 and HGNC:18125 and HGNC:18264 and HGNC:18303 and HGNC:851 and HGNC:853 and HGNC:855 and HGNC:861 and HGNC:863 and HGNC:864 and HGNC:866) or (HGNC:13527 and HGNC:13724 and HGNC:16832 and HGNC:18125 and HGNC:18264 and HGNC:18303 and HGNC:851 and HGNC:854 and HGNC:855 and HGNC:861 and HGNC:862 and HGNC:863 and HGNC:865) or (HGNC:13527 and HGNC:13724 and HGNC:16832 and HGNC:18125 and HGNC:18264 and HGNC:18303 and HGNC:851 and HGNC:854 and HGNC:855 and HGNC:861 and HGNC:862 and HGNC:863 and HGNC:866) or (HGNC:13527 and HGNC:13724 and HGNC:16832 and HGNC:18125 and HGNC:18264 and HGNC:18303 and HGNC:851 and HGNC:854 and HGNC:855 and HGNC:861 and HGNC:863 and HGNC:864 and HGNC:865) or (HGNC:13527 and HGNC:13724 and HGNC:16832 and HGNC:18125 and HGNC:18264 and HGNC:18303 and HGNC:851 and HGNC:854 and HGNC:855 and HGNC:861 and HGNC:863 and HGNC:864 and HGNC:866) or (HGNC:13527 and HGNC:13724 and HGNC:16832 and HGNC:18125 and HGNC:18265 and HGNC:18303 and HGNC:18481 and HGNC:851 and HGNC:853 and HGNC:855 and HGNC:856 and HGNC:861 and HGNC:863) or (HGNC:13527 and HGNC:13724 and HGNC:16832 and HGNC:18125 and HGNC:18265 and HGNC:18303 and HGNC:18481 and HGNC:851 and HGNC:854 and HGNC:855 and HGNC:856 and HGNC:861 and HGNC:863) or (HGNC:13527 and HGNC:13724 and HGNC:16832 and HGNC:18125 and HGNC:18265 and HGNC:18303 and HGNC:851 and HGNC:853 and HGNC:855 and HGNC:856 and HGNC:861 and HGNC:863 and HGNC:865) or (HGNC:13527 and HGNC:13724 and HGNC:16832 and HGNC:18125 and HGNC:18265 and HGNC:18303 and HGNC:851 and HGNC:853 and HGNC:855 and HGNC:856 and HGNC:861 and HGNC:863 and HGNC:866) or (HGNC:13527 and HGNC:13724 and HGNC:16832 and HGNC:18125 and HGNC:18265 and HGNC:18303 and HGNC:851 and HGNC:854 and HGNC:855 and HGNC:856 and HGNC:861 and HGNC:863 and HGNC:865) or (HGNC:13527 and HGNC:13724 and HGNC:16832 and HGNC:18125 and HGNC:18265 and HGNC:18303 and HGNC:851 and HGNC:854 and HGNC:855 and HGNC:856 and HGNC:861 and HGNC:863 and HGNC:866) or (HGNC:13527 and HGNC:13724 and HGNC:16832 and HGNC:18125 and HGNC:18303 and HGNC:18481 and HGNC:851 and HGNC:853 and HGNC:855 and HGNC:856 and HGNC:861 and HGNC:862 and HGNC:863) or (HGNC:13527 and HGNC:13724 and HGNC:16832 and HGNC:18125 and HGNC:18303 and HGNC:18481 and HGNC:851 and HGNC:853 and HGNC:855 and HGNC:856 and HGNC:861 and HGNC:863 and HGNC:864) or (HGNC:13527 and HGNC:13724 and HGNC:16832 and HGNC:18125 and HGNC:18303 and HGNC:18481 and HGNC:851 and HGNC:854 and HGNC:855 and HGNC:856 and HGNC:861 and HGNC:862 and HGNC:863) or (HGNC:13527 and HGNC:13724 and HGNC:16832 and HGNC:18125 and HGNC:18303 and HGNC:18481 and HGNC:851 and HGNC:854 and HGNC:855 and HGNC:856 and HGNC:861 and HGNC:863 and HGNC:864) or (HGNC:13527 and HGNC:13724 and HGNC:16832 and HGNC:18125 and HGNC:18303 and HGNC:851 and HGNC:853 and HGNC:855 and HGNC:856 and HGNC:861 and HGNC:862 and HGNC:863 and HGNC:865) or (HGNC:13527 and HGNC:13724 and HGNC:16832 and HGNC:18125 and HGNC:18303 and HGNC:851 and HGNC:853 and HGNC:855 and HGNC:856 and HGNC:861 and HGNC:862 and HGNC:863 and HGNC:866) or (HGNC:13527 and HGNC:13724 and HGNC:16832 and HGNC:18125 and HGNC:18303 and HGNC:851 and HGNC:853 and HGNC:855 and HGNC:856 and HGNC:861 and HGNC:863 and HGNC:864 and HGNC:865) or (HGNC:13527 and HGNC:13724 and HGNC:16832 and HGNC:18125 and HGNC:18303 and HGNC:851 and HGNC:853 and HGNC:855 and HGNC:856 and HGNC:861 and HGNC:863 and HGNC:864 and HGNC:866) or (HGNC:13527 and HGNC:13724 and HGNC:16832 and HGNC:18125 and HGNC:18303 and HGNC:851 and HGNC:854 and HGNC:855 and HGNC:856 and HGNC:861 and HGNC:862 and HGNC:863 and HGNC:865) or (HGNC:13527 and HGNC:13724 and HGNC:16832 and HGNC:18125 and HGNC:18303 and HGNC:851 and HGNC:854 and HGNC:855 and HGNC:856 and HGNC:861 and HGNC:862 and HGNC:863 and HGNC:866) or (HGNC:13527 and HGNC:13724 and HGNC:16832 and HGNC:18125 and HGNC:18303 and HGNC:851 and HGNC:854 and HGNC:855 and HGNC:856 and HGNC:861 and HGNC:863 and HGNC:864 and HGNC:865) or (HGNC:13527 and HGNC:13724 and HGNC:16832 and HGNC:18125 and HGNC:18303 and HGNC:851 and HGNC:854 and HGNC:855 and HGNC:856 and HGNC:861 and HGNC:863 and HGNC:864 and HGNC:866) or (HGNC:13527 and HGNC:13724 and HGNC:16832 and HGNC:18264 and HGNC:18265 and HGNC:18303 and HGNC:18481 and HGNC:851 and HGNC:853 and HGNC:855 and HGNC:857 and HGNC:861 and HGNC:863) or (HGNC:13527 and HGNC:13724 and HGNC:16832 and HGNC:18264 and HGNC:18265 and HGNC:18303 and HGNC:18481 and HGNC:851 and HGNC:854 and HGNC:855 and HGNC:857 and HGNC:861 and HGNC:863) or (HGNC:13527 and HGNC:13724 and HGNC:16832 and HGNC:18264 and HGNC:18265 and HGNC:18303 and HGNC:851 and HGNC:853 and HGNC:855 and HGNC:857 and HGNC:861 and HGNC:863 and HGNC:865) or (HGNC:13527 and HGNC:13724 and HGNC:16832 and HGNC:18264 and HGNC:18265 and HGNC:18303 and HGNC:851 and HGNC:853 and HGNC:855 and HGNC:857 and HGNC:861 and HGNC:863 and HGNC:866) or (HGNC:13527 and HGNC:13724 and HGNC:16832 and HGNC:18264 and HGNC:18265 and HGNC:18303 and HGNC:851 and HGNC:854 and HGNC:855 and HGNC:857 and HGNC:861 and HGNC:863 and HGNC:865) or (HGNC:13527 and HGNC:13724 and HGNC:16832 and HGNC:18264 and HGNC:18265 and HGNC:18303 and HGNC:851 and HGNC:854 and HGNC:855 and HGNC:857 and HGNC:861 and HGNC:863 and HGNC:866) or (HGNC:13527 and HGNC:13724 and HGNC:16832 and HGNC:18264 and HGNC:18303 and HGNC:18481 and HGNC:851 and HGNC:853 and HGNC:855 and HGNC:857 and HGNC:861 and HGNC:862 and HGNC:863) or (HGNC:13527 and HGNC:13724 and HGNC:16832 and HGNC:18264 and HGNC:18303 and HGNC:18481 and HGNC:851 and HGNC:853 and HGNC:855 and HGNC:857 and HGNC:861 and HGNC:863 and HGNC:864) or (HGNC:13527 and HGNC:13724 and HGNC:16832 and HGNC:18264 and HGNC:18303 and HGNC:18481 and HGNC:851 and HGNC:854 and HGNC:855 and HGNC:857 and HGNC:861 and HGNC:862 and HGNC:863) or (HGNC:13527 and HGNC:13724 and HGNC:16832 and HGNC:18264 and HGNC:18303 and HGNC:18481 and HGNC:851 and HGNC:854 and HGNC:855 and HGNC:857 and HGNC:861 and HGNC:863 and HGNC:864) or (HGNC:13527 and HGNC:13724 and HGNC:16832 and HGNC:18264 and HGNC:18303 and HGNC:851 and HGNC:853 and HGNC:855 and HGNC:857 and HGNC:861 and HGNC:862 and HGNC:863 and HGNC:865) or (HGNC:13527 and HGNC:13724 and HGNC:16832 and HGNC:18264 and HGNC:18303 and HGNC:851 and HGNC:853 and HGNC:855 and HGNC:857 and HGNC:861 and HGNC:862 and HGNC:863 and HGNC:866) or (HGNC:13527 and HGNC:13724 and HGNC:16832 and HGNC:18264 and HGNC:18303 and HGNC:851 and HGNC:853 and HGNC:855 and HGNC:857 and HGNC:861 and HGNC:863 and HGNC:864 and HGNC:865) or (HGNC:13527 and HGNC:13724 and HGNC:16832 and HGNC:18264 and HGNC:18303 and HGNC:851 and HGNC:853 and HGNC:855 and HGNC:857 and HGNC:861 and HGNC:863 and HGNC:864 and HGNC:866) or (HGNC:13527 and HGNC:13724 and HGNC:16832 and HGNC:18264 and HGNC:18303 and HGNC:851 and HGNC:854 and HGNC:855 and HGNC:857 and HGNC:861 and HGNC:862 and HGNC:863 and HGNC:865) or (HGNC:13527 and HGNC:13724 and HGNC:16832 and HGNC:18264 and HGNC:18303 and HGNC:851 and HGNC:854 and HGNC:855 and HGNC:857 and HGNC:861 and HGNC:862 and HGNC:863 and HGNC:866) or (HGNC:13527 and HGNC:13724 and HGNC:16832 and HGNC:18264 and HGNC:18303 and HGNC:851 and HGNC:854 and HGNC:855 and HGNC:857 and HGNC:861 and HGNC:863 and HGNC:864 and HGNC:865) or (HGNC:13527 and HGNC:13724 and HGNC:16832 and HGNC:18264 and HGNC:18303 and HGNC:851 and HGNC:854 and HGNC:855 and HGNC:857 and HGNC:861 and HGNC:863 and HGNC:864 and HGNC:866) or (HGNC:13527 and HGNC:13724 and HGNC:16832 and HGNC:18265 and HGNC:18303 and HGNC:18481 and HGNC:851 and HGNC:853 and HGNC:855 and HGNC:856 and HGNC:857 and HGNC:861 and HGNC:863) or (HGNC:13527 and HGNC:13724 and HGNC:16832 and HGNC:18265 and HGNC:18303 and HGNC:18481 and HGNC:851 and HGNC:854 and HGNC:855 and HGNC:856 and HGNC:857 and HGNC:861 and HGNC:863) or (HGNC:13527 and HGNC:13724 and HGNC:16832 and HGNC:18265 and HGNC:18303 and HGNC:851 and HGNC:853 and HGNC:855 and HGNC:856 and HGNC:857 and HGNC:861 and HGNC:863 and HGNC:865) or (HGNC:13527 and HGNC:13724 and HGNC:16832 and HGNC:18265 and HGNC:18303 and HGNC:851 and HGNC:853 and HGNC:855 and HGNC:856 and HGNC:857 and HGNC:861 and HGNC:863 and HGNC:866) or (HGNC:13527 and HGNC:13724 and HGNC:16832 and HGNC:18265 and HGNC:18303 and HGNC:851 and HGNC:854 and HGNC:855 and HGNC:856 and HGNC:857 and HGNC:861 and HGNC:863 and HGNC:865) or (HGNC:13527 and HGNC:13724 and HGNC:16832 and HGNC:18265 and HGNC:18303 and HGNC:851 and HGNC:854 and HGNC:855 and HGNC:856 and HGNC:857 and HGNC:861 and HGNC:863 and HGNC:866) or (HGNC:13527 and HGNC:13724 and HGNC:16832 and HGNC:18303 and HGNC:18481 and HGNC:851 and HGNC:853 and HGNC:855 and HGNC:856 and HGNC:857 and HGNC:861 and HGNC:862 and HGNC:863) or (HGNC:13527 and HGNC:13724 and HGNC:16832 and HGNC:18303 and HGNC:18481 and HGNC:851 and HGNC:853 and HGNC:855 and HGNC:856 and HGNC:857 and HGNC:861 and HGNC:863 and HGNC:864) or (HGNC:13527 and HGNC:13724 and HGNC:16832 and HGNC:18303 and HGNC:18481 and HGNC:851 and HGNC:854 and HGNC:855 and HGNC:856 and HGNC:857 and HGNC:861 and HGNC:862 and HGNC:863) or (HGNC:13527 and HGNC:13724 and HGNC:16832 and HGNC:18303 and HGNC:18481 and HGNC:851 and HGNC:854 and HGNC:855 and HGNC:856 and HGNC:857 and HGNC:861 and HGNC:863 and HGNC:864) or (HGNC:13527 and HGNC:13724 and HGNC:16832 and HGNC:18303 and HGNC:851 and HGNC:853 and HGNC:855 and HGNC:856 and HGNC:857 and HGNC:861 and HGNC:862 and HGNC:863 and HGNC:865) or (HGNC:13527 and HGNC:13724 and HGNC:16832 and HGNC:18303 and HGNC:851 and HGNC:853 and HGNC:855 and HGNC:856 and HGNC:857 and HGNC:861 and HGNC:862 and HGNC:863 and HGNC:866) or (HGNC:13527 and HGNC:13724 and HGNC:16832 and HGNC:18303 and HGNC:851 and HGNC:853 and HGNC:855 and HGNC:856 and HGNC:857 and HGNC:861 and HGNC:863 and HGNC:864 and HGNC:865) or (HGNC:13527 and HGNC:13724 and HGNC:16832 and HGNC:18303 and HGNC:851 and HGNC:853 and HGNC:855 and HGNC:856 and HGNC:857 and HGNC:861 and HGNC:863 and HGNC:864 and HGNC:866) or (HGNC:13527 and HGNC:13724 and HGNC:16832 and HGNC:18303 and HGNC:851 and HGNC:854 and HGNC:855 and HGNC:856 and HGNC:857 and HGNC:861 and HGNC:862 and HGNC:863 and HGNC:865) or (HGNC:13527 and HGNC:13724 and HGNC:16832 and HGNC:18303 and HGNC:851 and HGNC:854 and HGNC:855 and HGNC:856 and HGNC:857 and HGNC:861 and HGNC:862 and HGNC:863 and HGNC:866) or (HGNC:13527 and HGNC:13724 and HGNC:16832 and HGNC:18303 and HGNC:851 and HGNC:854 and HGNC:855 and HGNC:856 and HGNC:857 and HGNC:861 and HGNC:863 and HGNC:864 and HGNC:865) or (HGNC:13527 and HGNC:13724 and HGNC:16832 and HGNC:18303 and HGNC:851 and HGNC:854 and HGNC:855 and HGNC:856 and HGNC:857 and HGNC:861 and HGNC:863 and HGNC:864 and HGNC:866) or (HGNC:13527 and HGNC:16832 and HGNC:18125 and HGNC:18264 and HGNC:18265 and HGNC:18266 and HGNC:18303 and HGNC:18481 and HGNC:851 and HGNC:853 and HGNC:855 and HGNC:861 and HGNC:863) or (HGNC:13527 and HGNC:16832 and HGNC:18125 and HGNC:18264 and HGNC:18265 and HGNC:18266 and HGNC:18303 and HGNC:18481 and HGNC:851 and HGNC:854 and HGNC:855 and HGNC:861 and HGNC:863) or (HGNC:13527 and HGNC:16832 and HGNC:18125 and HGNC:18264 and HGNC:18265 and HGNC:18266 and HGNC:18303 and HGNC:851 and HGNC:853 and HGNC:855 and HGNC:861 and HGNC:863 and HGNC:865) or (HGNC:13527 and HGNC:16832 and HGNC:18125 and HGNC:18264 and HGNC:18265 and HGNC:18266 and HGNC:18303 and HGNC:851 and HGNC:853 and HGNC:855 and HGNC:861 and HGNC:863 and HGNC:866) or (HGNC:13527 and HGNC:16832 and HGNC:18125 and HGNC:18264 and HGNC:18265 and HGNC:18266 and HGNC:18303 and HGNC:851 and HGNC:854 and HGNC:855 and HGNC:861 and HGNC:863 and HGNC:865) or (HGNC:13527 and HGNC:16832 and HGNC:18125 and HGNC:18264 and HGNC:18265 and HGNC:18266 and HGNC:18303 and HGNC:851 and HGNC:854 and HGNC:855 and HGNC:861 and HGNC:863 and HGNC:866) or (HGNC:13527 and HGNC:16832 and HGNC:18125 and HGNC:18264 and HGNC:18266 and HGNC:18303 and HGNC:18481 and HGNC:851 and HGNC:853 and HGNC:855 and HGNC:861 and HGNC:862 and HGNC:863) or (HGNC:13527 and HGNC:16832 and HGNC:18125 and HGNC:18264 and HGNC:18266 and HGNC:18303 and HGNC:18481 and HGNC:851 and HGNC:853 and HGNC:855 and HGNC:861 and HGNC:863 and HGNC:864) or (HGNC:13527 and HGNC:16832 and HGNC:18125 and HGNC:18264 and HGNC:18266 and HGNC:18303 and HGNC:18481 and HGNC:851 and HGNC:854 and HGNC:855 and HGNC:861 and HGNC:862 and HGNC:863) or (HGNC:13527 and HGNC:16832 and HGNC:18125 and HGNC:18264 and HGNC:18266 and HGNC:18303 and HGNC:18481 and HGNC:851 and HGNC:854 and HGNC:855 and HGNC:861 and HGNC:863 and HGNC:864) or (HGNC:13527 and HGNC:16832 and HGNC:18125 and HGNC:18264 and HGNC:18266 and HGNC:18303 and HGNC:851 and HGNC:853 and HGNC:855 and HGNC:861 and HGNC:862 and HGNC:863 and HGNC:865) or (HGNC:13527 and HGNC:16832 and HGNC:18125 and HGNC:18264 and HGNC:18266 and HGNC:18303 and HGNC:851 and HGNC:853 and HGNC:855 and HGNC:861 and HGNC:862 and HGNC:863 and HGNC:866) or (HGNC:13527 and HGNC:16832 and HGNC:18125 and HGNC:18264 and HGNC:18266 and HGNC:18303 and HGNC:851 and HGNC:853 and HGNC:855 and HGNC:861 and HGNC:863 and HGNC:864 and HGNC:865) or (HGNC:13527 and HGNC:16832 and HGNC:18125 and HGNC:18264 and HGNC:18266 and HGNC:18303 and HGNC:851 and HGNC:853 and HGNC:855 and HGNC:861 and HGNC:863 and HGNC:864 and HGNC:866) or (HGNC:13527 and HGNC:16832 and HGNC:18125 and HGNC:18264 and HGNC:18266 and HGNC:18303 and HGNC:851 and HGNC:854 and HGNC:855 and HGNC:861 and HGNC:862 and HGNC:863 and HGNC:865) or (HGNC:13527 and HGNC:16832 and HGNC:18125 and HGNC:18264 and HGNC:18266 and HGNC:18303 and HGNC:851 and HGNC:854 and HGNC:855 and HGNC:861 and HGNC:862 and HGNC:863 and HGNC:866) or (HGNC:13527 and HGNC:16832 and HGNC:18125 and HGNC:18264 and HGNC:18266 and HGNC:18303 and HGNC:851 and HGNC:854 and HGNC:855 and HGNC:861 and HGNC:863 and HGNC:864 and HGNC:865) or (HGNC:13527 and HGNC:16832 and HGNC:18125 and HGNC:18264 and HGNC:18266 and HGNC:18303 and HGNC:851 and HGNC:854 and HGNC:855 and HGNC:861 and HGNC:863 and HGNC:864 and HGNC:866) or (HGNC:13527 and HGNC:16832 and HGNC:18125 and HGNC:18265 and HGNC:18266 and HGNC:18303 and HGNC:18481 and HGNC:851 and HGNC:853 and HGNC:855 and HGNC:856 and HGNC:861 and HGNC:863) or (HGNC:13527 and HGNC:16832 and HGNC:18125 and HGNC:18265 and HGNC:18266 and HGNC:18303 and HGNC:18481 and HGNC:851 and HGNC:854 and HGNC:855 and HGNC:856 and HGNC:861 and HGNC:863) or (HGNC:13527 and HGNC:16832 and HGNC:18125 and HGNC:18265 and HGNC:18266 and HGNC:18303 and HGNC:851 and HGNC:853 and HGNC:855 and HGNC:856 and HGNC:861 and HGNC:863 and HGNC:865) or (HGNC:13527 and HGNC:16832 and HGNC:18125 and HGNC:18265 and HGNC:18266 and HGNC:18303 and HGNC:851 and HGNC:853 and HGNC:855 and HGNC:856 and HGNC:861 and HGNC:863 and HGNC:866) or (HGNC:13527 and HGNC:16832 and HGNC:18125 and HGNC:18265 and HGNC:18266 and HGNC:18303 and HGNC:851 and HGNC:854 and HGNC:855 and HGNC:856 and HGNC:861 and HGNC:863 and HGNC:865) or (HGNC:13527 and HGNC:16832 and HGNC:18125 and HGNC:18265 and HGNC:18266 and HGNC:18303 and HGNC:851 and HGNC:854 and HGNC:855 and HGNC:856 and HGNC:861 and HGNC:863 and HGNC:866) or (HGNC:13527 and HGNC:16832 and HGNC:18125 and HGNC:18266 and HGNC:18303 and HGNC:18481 and HGNC:851 and HGNC:853 and HGNC:855 and HGNC:856 and HGNC:861 and HGNC:862 and HGNC:863) or (HGNC:13527 and HGNC:16832 and HGNC:18125 and HGNC:18266 and HGNC:18303 and HGNC:18481 and HGNC:851 and HGNC:853 and HGNC:855 and HGNC:856 and HGNC:861 and HGNC:863 and HGNC:864) or (HGNC:13527 and HGNC:16832 and HGNC:18125 and HGNC:18266 and HGNC:18303 and HGNC:18481 and HGNC:851 and HGNC:854 and HGNC:855 and HGNC:856 and HGNC:861 and HGNC:862 and HGNC:863) or (HGNC:13527 and HGNC:16832 and HGNC:18125 and HGNC:18266 and HGNC:18303 and HGNC:18481 and HGNC:851 and HGNC:854 and HGNC:855 and HGNC:856 and HGNC:861 and HGNC:863 and HGNC:864) or (HGNC:13527 and HGNC:16832 and HGNC:18125 and HGNC:18266 and HGNC:18303 and HGNC:851 and HGNC:853 and HGNC:855 and HGNC:856 and HGNC:861 and HGNC:862 and HGNC:863 and HGNC:865) or (HGNC:13527 and HGNC:16832 and HGNC:18125 and HGNC:18266 and HGNC:18303 and HGNC:851 and HGNC:853 and HGNC:855 and HGNC:856 and HGNC:861 and HGNC:862 and HGNC:863 and HGNC:866) or (HGNC:13527 and HGNC:16832 and HGNC:18125 and HGNC:18266 and HGNC:18303 and HGNC:851 and HGNC:853 and HGNC:855 and HGNC:856 and HGNC:861 and HGNC:863 and HGNC:864 and HGNC:865) or (HGNC:13527 and HGNC:16832 and HGNC:18125 and HGNC:18266 and HGNC:18303 and HGNC:851 and HGNC:853 and HGNC:855 and HGNC:856 and HGNC:861 and HGNC:863 and HGNC:864 and HGNC:866) or (HGNC:13527 and HGNC:16832 and HGNC:18125 and HGNC:18266 and HGNC:18303 and HGNC:851 and HGNC:854 and HGNC:855 and HGNC:856 and HGNC:861 and HGNC:862 and HGNC:863 and HGNC:865) or (HGNC:13527 and HGNC:16832 and HGNC:18125 and HGNC:18266 and HGNC:18303 and HGNC:851 and HGNC:854 and HGNC:855 and HGNC:856 and HGNC:861 and HGNC:862 and HGNC:863 and HGNC:866) or (HGNC:13527 and HGNC:16832 and HGNC:18125 and HGNC:18266 and HGNC:18303 and HGNC:851 and HGNC:854 and HGNC:855 and HGNC:856 and HGNC:861 and HGNC:863 and HGNC:864 and HGNC:865) or (HGNC:13527 and HGNC:16832 and HGNC:18125 and HGNC:18266 and HGNC:18303 and HGNC:851 and HGNC:854 and HGNC:855 and HGNC:856 and HGNC:861 and HGNC:863 and HGNC:864 and HGNC:866) or (HGNC:13527 and HGNC:16832 and HGNC:18264 and HGNC:18265 and HGNC:18266 and HGNC:18303 and HGNC:18481 and HGNC:851 and HGNC:853 and HGNC:855 and HGNC:857 and HGNC:861 and HGNC:863) or (HGNC:13527 and HGNC:16832 and HGNC:18264 and HGNC:18265 and HGNC:18266 and HGNC:18303 and HGNC:18481 and HGNC:851 and HGNC:854 and HGNC:855 and HGNC:857 and HGNC:861 and HGNC:863) or (HGNC:13527 and HGNC:16832 and HGNC:18264 and HGNC:18265 and HGNC:18266 and HGNC:18303 and HGNC:851 and HGNC:853 and HGNC:855 and HGNC:857 and HGNC:861 and HGNC:863 and HGNC:865) or (HGNC:13527 and HGNC:16832 and HGNC:18264 and HGNC:18265 and HGNC:18266 and HGNC:18303 and HGNC:851 and HGNC:853 and HGNC:855 and HGNC:857 and HGNC:861 and HGNC:863 and HGNC:866) or (HGNC:13527 and HGNC:16832 and HGNC:18264 and HGNC:18265 and HGNC:18266 and HGNC:18303 and HGNC:851 and HGNC:854 and HGNC:855 and HGNC:857 and HGNC:861 and HGNC:863 and HGNC:865) or (HGNC:13527 and HGNC:16832 and HGNC:18264 and HGNC:18265 and HGNC:18266 and HGNC:18303 and HGNC:851 and HGNC:854 and HGNC:855 and HGNC:857 and HGNC:861 and HGNC:863 and HGNC:866) or (HGNC:13527 and HGNC:16832 and HGNC:18264 and HGNC:18266 and HGNC:18303 and HGNC:18481 and HGNC:851 and HGNC:853 and HGNC:855 and HGNC:857 and HGNC:861 and HGNC:862 and HGNC:863) or (HGNC:13527 and HGNC:16832 and HGNC:18264 and HGNC:18266 and HGNC:18303 and HGNC:18481 and HGNC:851 and HGNC:853 and HGNC:855 and HGNC:857 and HGNC:861 and

Subsystem: Transport, Lysosomal